Cardiolipin Biosynthesis CL(a-13:0/i-17:0/18:0/18:0) (PW547282)

Organism: Mus musculus
Category: Metabolic
Propagated by homology from PW468731

Summary:
Cardiolipin (CL) is an important component of the inner mitochondrial membrane where it constitutes about 20% of the total lipid composition. It is essential for the optimal function of numerous enzymes that are involved in mitochondrial energy metabolism (Wikipedia). Cardiolipin biosynthesis occurs mainly in the mitochondria, but there also exists an alternative synthesis route for CDP-diacylglycerol that takes place in the endoplasmic reticulum. This second route may supplement this pathway. All membrane-localized enzymes are coloured dark green in the image. First, dihydroxyacetone phosphate (or glycerone phosphate) from glycolysis is used by the cytosolic enzyme glycerol-3-phosphate dehydrogenase [NAD(+)] to synthesize sn-glycerol 3-phosphate. Second, the mitochondrial outer membrane enzyme glycerol-3-phosphate acyltransferase esterifies an acyl-group to the sn-1 position of sn-glycerol 3-phosphate to form 1-acyl-sn-glycerol 3-phosphate (lysophosphatidic acid or LPA). Third, the enzyme 1-acyl-sn-glycerol-3-phosphate acyltransferase converts LPA into phosphatidic acid (PA or 1,2-diacyl-sn-glycerol 3-phosphate) by esterifying an acyl-group to the sn-2 position of the glycerol backbone. PA is then transferred to the inner mitochondrial membrane to continue cardiolipin synthesis. Fourth, magnesium-dependent phosphatidate cytidylyltransferase catalyzes the conversion of PA into CDP-diacylglycerol. Fifth, CDP-diacylglycerol--glycerol-3-phosphate 3-phosphatidyltransferase synthesizes phosphatidylglycerophosphate (PGP). Sixth, phosphatidylglycerophosphatase and protein-tyrosine phosphatase dephosphorylates PGP to form phosphatidylglycerol (PG). Last, cardiolipin synthase catalyzes the synthesis of cardiolipin by transferring a phosphatidyl group from a second CDP-diacylglycerol to PG. It requires a divalent metal cation cofactor.

Proteins:
Glycerol-3-phosphate dehydrogenase [NAD(+)], cytoplasmic (Gpd1, P13707); Glycerol-3-phosphate dehydrogenase [NAD(+)], cytoplasmic (Gpd1, Q5DTS5); 1-Acyl-sn-glycerol-3-phosphate acyltransferase epsilon (Agpat5, Q9D1E8); 1-acyl-sn-glycerol-3-phosphate acyltransferase epsilon (Agpat5, Q8CGN6); Phosphatidate cytidylyltransferase 2 (Cds2, Q99L43); Phosphatidate cytidylyltransferase 2 (Cds2, Q6NSU1); CDP-diacylglycerol--glycerol-3-phosphate 3-phosphatidyltransferase, mitochondrial (Pgs1, Q8BHF7); CDP-diacylglycerol--glycerol-3-phosphate 3-phosphatidyltransferase, mitochondrial (Pgs1, Q8R4R7); Phosphatidylglycerophosphatase and protein-tyrosine phosphatase 1 (Ptpmt1, Q66GT5); Phosphatidylglycerophosphatase and protein-tyrosine phosphatase 1 (Ptpmt1, Q9D622); Glycerol-3-phosphate acyltransferase; Cardiolipin synthase

Genes in the diagram:
Gpam, Crls1

Metabolites:
Anteisotridecanoyl-CoA; CDP-DG(18:0/18:0); CDP-DG(a-13:0/i-17:0); Coenzyme A; Cytidine monophosphate; Cytidine triphosphate; Dihydroxyacetone phosphate; Glycerol 3-phosphate; Hydrogen Ion; Isoheptadecanoyl-CoA; LysoPA(a-13:0/0:0); NAD; NADH; PA(a-13:0/i-17:0); PG(16:0/16:0); PGP(a-13:0/i-17:0); Phosphate; Pyrophosphate; Water

Reactions among these elements:
1. Dihydroxyacetone phosphate + NADH => Glycerol 3-phosphate + NAD; catalyst: Glycerol-3-phosphate dehydrogenase [NAD(+)], cytoplasmic (Gpd1)
2. Anteisotridecanoyl-CoA + Glycerol 3-phosphate => Coenzyme A + LysoPA(a-13:0/0:0); catalyst: Glycerol-3-phosphate acyltransferase
3. LysoPA(a-13:0/0:0) + Isoheptadecanoyl-CoA => PA(a-13:0/i-17:0) + Coenzyme A; catalyst: 1-Acyl-sn-glycerol-3-phosphate acyltransferase epsilon
4. Cytidine triphosphate + PA(a-13:0/i-17:0) => Pyrophosphate + CDP-DG(a-13:0/i-17:0); catalyst: Phosphatidate cytidylyltransferase 2
5. CDP-DG(a-13:0/i-17:0) + Glycerol 3-phosphate => PGP(a-13:0/i-17:0) + Cytidine monophosphate; catalyst: CDP-diacylglycerol--glycerol-3-phosphate 3-phosphatidyltransferase, mitochondrial